One subsystem of AA6 (Toepfer-Lab/C7-maize-syncom), a genome-scale metabolic model of an organism or community that the file does not name: 7 reactions and 6 genes.
The model file names no subsystems; reactions are grouped by the subsystem or pathway that their identifiers have in BiGG, VMH, KEGG or MetaCyc, so a group may be only a fragment of its pathway.

1. Betaine-aldehyde dehydrogenase, EC 1.2.1.8
   Betaine aldehyde + H2O + Nicotinamide adenine dinucleotide phosphate => Glycine betaine + 2 H+ + Nicotinamide adenine dinucleotide phosphate - reduced  (cytosol)
   Genes: WP_079217814.1 or WP_079218783.1
   Rhea 30067, 30068; KEGG R02566; MetaNetX MNXR96238

2. Creatinase
   Creatine cytosol + H2O => Sarcosine + Urea  (cytosol)

3. Carnitine 3 dehydrogenase
   L-Carnitine + Nicotinamide adenine dinucleotide => 3 dehydrocarnitine + H+ + Nicotinamide adenine dinucleotide - reduced  (cytosol)
   Genes: WP_079217722.1

4. 3 oxoacid CoA transferase  Succinyl CoA dehydrocarnitine
   3 dehydrocarnitine + Succinyl-CoA => 3 dehydrocarnitine coenzyme A + Succinate  (cytosol)

5. Glycine betaine CoA C acetyltransferase
   Coenzyme A + 3 dehydrocarnitine coenzyme A <=> Acetyl-CoA + Glycine betaine coenzyme A  (cytosol)
   Genes: WP_079217203.1 or WP_079218743.1

6. Glycine betaine CoA thioesterase
   Glycine betaine coenzyme A + H2O => Coenzyme A + Glycine betaine + H+  (cytosol)

7. Gamma glutamyl gamma aminobutyric acid dehydrogenase
   Gamma-glutamyl-gamma-butyraldehyde + H2O + Nicotinamide adenine dinucleotide <=> Gamma-glutamyl-gamma aminobutyric acid + 2 H+ + Nicotinamide adenine dinucleotide - reduced  (cytosol)
   Genes: WP_079214219.1

Subsystem: Alternate Carbon and Nitrogen source, Amines and Polyamines Metabolism